The Consensus Genome-Scale Metabolic Model of Yeast (hongzhonglu/Unified_Yeast_GEMs_Database): Steroid hormone biosynthesis
Organism: Saccharomyces cerevisiae S288C
10 reactions and 37 genes.

1. testosterone:D+ 17-oxidoreductase (r_4713), EC 1.1.1.239, 1.1.1.51
   NAD + testosterone ⇌ H+ + NADH + androst-4-ene-3,17-dione  (cytoplasm)
   Genes: yHMPu5000034978_Cyberlindnera_mrakii@Seq_1867 or Stagonospora_nodorum@Seq_10277 or Aspergillus_nidulans@Seq_2214 or yHMPu5000035654_Tortispora_ganteri@Seq_3381 or Stagonospora_nodorum@Seq_9045 or Stagonospora_nodorum@Seq_768 or Saitoella_complicata@Seq_5478 or yHMPu5000035675_Kregervanrija_fluxuum@Seq_5793

2. R03088 (r_5052), EC 1.14.14.1
   H+ + NADH + oxygen + 17beta-estradiol → H2O + NAD + 2-hydroxy-17beta-estradiol  (cytoplasm)
   Genes: yHMPu5000034742_Lipomyces_suomiensis@Seq_5736 or Stagonospora_nodorum@Seq_1491 or Stagonospora_nodorum@Seq_1625 or Neurospora_crassa@Seq_6565 or Neurospora_crassa@Seq_1100

3. R04764 (r_5093), EC 2.1.1.6
   S-adenosyl-L-methionine + 2-hydroxy-17beta-estradiol ⇌ H+ + S-adenosyl-L-homocysteine + 2-methoxy-17beta-estradiol  (cytoplasm)
   Genes: yHMPu5000034671_Blastobotrys_peoriensis@Seq_5718 or Metschnikowia_continentalis@Seq_662 or Metschnikowia_santaceciliae@Seq_1206 or Spathaspora_hagerdaliae@Seq_6165 or Metschnikowia_continentalis@Seq_6425

4. S-adenosyl-L-methionine:2-Hydroxyestrone O-methyltransferase (r_5092), EC 2.1.1.6
   S-adenosyl-L-methionine + 2-hydroxyestrone ⇌ H+ + S-adenosyl-L-homocysteine + 2-methoxyestrone  (cytoplasm)
   Genes: yHMPu5000034671_Blastobotrys_peoriensis@Seq_5718 or Metschnikowia_continentalis@Seq_662 or Metschnikowia_santaceciliae@Seq_1206 or Spathaspora_hagerdaliae@Seq_6165 or Metschnikowia_continentalis@Seq_6425

5. R03090 (r_5053), EC 1.14.14.1
   H+ + NADPH + oxygen + 17beta-estradiol → H2O + NADP(+) + 2-hydroxy-17beta-estradiol  (cytoplasm)
   Genes: yHMPu5000034742_Lipomyces_suomiensis@Seq_5736 or Stagonospora_nodorum@Seq_1491 or Stagonospora_nodorum@Seq_1625 or Neurospora_crassa@Seq_6565 or Neurospora_crassa@Seq_1100

6. R03089 (r_5060), EC 1.14.14.1
   H+ + NADPH + oxygen + 17beta-estradiol → H2O + NADP(+) + estriol  (cytoplasm)
   Genes: Stagonospora_nodorum@Seq_1625 or Stagonospora_nodorum@Seq_11395 or Sporopachydermia_quercuum@Seq_5820 or Fusarium_graminearum@Seq_3680 or yHMPu5000034742_Lipomyces_suomiensis@Seq_5736 or Aspergillus_nidulans@Seq_3801 or Stagonospora_nodorum@Seq_7114 or Stagonospora_nodorum@Seq_1491 or Neurospora_crassa@Seq_6565 or Neurospora_crassa@Seq_1100

7. Estrone 3-sulfate sulfohydrolase (r_4681), EC 3.1.6.1, 3.1.6.2
   H2O + estrone 3-sulfate → H+ + sulphate + estrone  (cytoplasm)
   Genes: yHMPu5000026142_Citeromyces_matritensis@Seq_5573 or yHMPu5000034673_Blastobotrys_nivea@Seq_3696 or yHMPu5000034952_Citeromyces_siamensis@Seq_3458 or yHMPu5000035011_Candida_pyralidae@Seq_4813 or yHMPu5000035688_Cyberlindnera_xylosilytica@Seq_6481 or Kluyveromyces_lactis@Seq_2294 or Ogataea_methanolica@Seq_3149 or yHMPu5000035041_Ambrosiozyma_pseudovanderkliftii@Seq_4312 or yHMPu5000035633_Candida_hispaniensis@Seq_4146 or yHMPu5000034604_Sporopachydermia_lactativora@Seq_3915 or yHMPu5000026142_Citeromyces_matritensis@Seq_6079 or Geotrichum_candidum@Seq_6471 or Ogataea_methanolica@Seq_1380

8. 3'-Phosphoadenylylsulfate:estrone 3-sulfotransferase (r_4914), EC 2.8.2.15, 2.8.2.4
   3'-phospho-5'-adenylyl sulfate + estrone ⇌ adenosine 3',5'-bismonophosphate + H+ + estrone 3-sulfate  (cytoplasm)
   Genes: Fusarium_graminearum@Seq_7121

9. R02354 (r_5058), EC 1.14.14.1
   H+ + NADH + oxygen + estrone → H2O + NAD + 2-hydroxyestrone  (cytoplasm)
   Genes: Stagonospora_nodorum@Seq_1625 or Stagonospora_nodorum@Seq_11395 or Sporopachydermia_quercuum@Seq_5820 or Fusarium_graminearum@Seq_3680 or yHMPu5000034742_Lipomyces_suomiensis@Seq_5736 or Aspergillus_nidulans@Seq_3801 or Stagonospora_nodorum@Seq_7114 or Stagonospora_nodorum@Seq_1491 or Neurospora_crassa@Seq_6565 or Neurospora_crassa@Seq_1100

10. R02355 (r_5059), EC 1.14.14.1
   H+ + NADPH + oxygen + estrone → H2O + NADP(+) + 2-hydroxyestrone  (cytoplasm)
   Genes: Stagonospora_nodorum@Seq_1625 or Stagonospora_nodorum@Seq_11395 or Sporopachydermia_quercuum@Seq_5820 or Fusarium_graminearum@Seq_3680 or yHMPu5000034742_Lipomyces_suomiensis@Seq_5736 or Aspergillus_nidulans@Seq_3801 or Stagonospora_nodorum@Seq_7114 or Stagonospora_nodorum@Seq_1491 or Neurospora_crassa@Seq_6565 or Neurospora_crassa@Seq_1100